Exchange/demand reaction in Prevotella copri CB7, DSM 18205
Subsystem of AGORA 1.03 Prevotella copri CB7, DSM 18205, a genome-scale metabolic model of Prevotella copri CB7, DSM 18205. It holds 87 reactions and 206 genes.

reaction | equation | compartment | EC | gene rule | PMID
DM_atp_c_: Demand for ATP, Cytosolic | ATP + Water -> ADP + proton + hydrogenphosphate | cytosol | - | - | -
EX_pydam(e): exchange reaction for Pyridoxamine | Pyridoxamine <-> | extracellular space | - | 537011.5.peg.2600 or 537011.5.peg.5325 | -
EX_pydx(e): exchange reaction for Pyridoxal | Pyridoxal <-> | extracellular space | - | 537011.5.peg.2600 or 537011.5.peg.5325 | -
EX_pydxn(e): exchange reaction for Pyridoxine | Pyridoxine <-> | extracellular space | - | 537011.5.peg.2600 or 537011.5.peg.5325 | -
dreplication: DNA replication | -> DNA replication | cytosol | - | (537011.5.peg.1288 and 537011.5.peg.67) or 537011.5.peg.1300 or 537011.5.peg.1496 or (537011.5.peg.1667 and 537011.5.peg.5445) or 537011.5.peg.1779 or 537011.5.peg.1865 or (537011.5.peg.2171 and 537011.5.peg.4821 and 537011.5.peg.5221) or (537011.5.peg.2293 and 537011.5.peg.3895) or 537011.5.peg.2380 or (537011.5.peg.2421 and 537011.5.peg.3566) or (537011.5.peg.2562 and 537011.5.peg.4988 and 537011.5.peg.610) or 537011.5.peg.2997 or 537011.5.peg.3069 or 537011.5.peg.317 or 537011.5.peg.3184 or 537011.5.peg.3295 or 537011.5.peg.3419 or 537011.5.peg.3654 or 537011.5.peg.4046 or 537011.5.peg.4068 or 537011.5.peg.4085 or 537011.5.peg.4611 or (537011.5.peg.4929 and 537011.5.peg.992) or (537011.5.peg.591 and 537011.5.peg.911) | -
pbiosynthesis: Protein biosynthesis | -> Protein biosynthesis | cytosol | - | (537011.5.peg.1023 and 537011.5.peg.881) or (537011.5.peg.1348 and 537011.5.peg.1349 and 537011.5.peg.1350 and 537011.5.peg.4257 and 537011.5.peg.4498) or (537011.5.peg.1546 and 537011.5.peg.1754 and 537011.5.peg.1755 and 537011.5.peg.1759 and 537011.5.peg.1761 and 537011.5.peg.1768 and 537011.5.peg.1775 and 537011.5.peg.2770 and 537011.5.peg.3470 and 537011.5.peg.4211 and 537011.5.peg.4757 and 537011.5.peg.4766 and 537011.5.peg.4768 and 537011.5.peg.4874 and 537011.5.peg.4876 and 537011.5.peg.4877 and 537011.5.peg.4878 and 537011.5.peg.4879 and 537011.5.peg.4882 and 537011.5.peg.4884 and 537011.5.peg.4885 and 537011.5.peg.4886 and 537011.5.peg.4887 and 537011.5.peg.4888 and 537011.5.peg.4889 and 537011.5.peg.4890 and 537011.5.peg.4891 and 537011.5.peg.4892 and 537011.5.peg.4893 and 537011.5.peg.4894 and 537011.5.peg.4895 and 537011.5.peg.4896 and 537011.5.peg.4897 and 537011.5.peg.4898 and 537011.5.peg.4899 and 537011.5.peg.4900 and 537011.5.peg.4901 and 537011.5.peg.4902 and 537011.5.peg.4904 and 537011.5.peg.4905 and 537011.5.peg.5119 and 537011.5.peg.84) or (537011.5.peg.1603 and 537011.5.peg.184 and 537011.5.peg.2224 and 537011.5.peg.3826) or (537011.5.peg.1611 and 537011.5.peg.1612 and 537011.5.peg.1613 and 537011.5.peg.1698 and 537011.5.peg.183 and 537011.5.peg.185 and 537011.5.peg.194 and 537011.5.peg.2069 and 537011.5.peg.42 and 537011.5.peg.5073 and 537011.5.peg.5084 and 537011.5.peg.5085 and 537011.5.peg.761) or (537011.5.peg.1724 and 537011.5.peg.1726 and 537011.5.peg.1727 and 537011.5.peg.1729 and 537011.5.peg.1732 and 537011.5.peg.1734 and 537011.5.peg.1736 and 537011.5.peg.1737 and 537011.5.peg.1738 and 537011.5.peg.1739 and 537011.5.peg.1740 and 537011.5.peg.1741 and 537011.5.peg.1742 and 537011.5.peg.1743 and 537011.5.peg.1744 and 537011.5.peg.1745 and 537011.5.peg.1746 and 537011.5.peg.1747 and 537011.5.peg.1748 and 537011.5.peg.1749 and 537011.5.peg.1750 and 537011.5.peg.1751 and 537011.5.peg.1752 and 537011.5.peg.4203) or (537011.5.peg.1728 and 537011.5.peg.1733 and 537011.5.peg.1735) or (537011.5.peg.176 and 537011.5.peg.1930 and 537011.5.peg.2047 and 537011.5.peg.4385) or (537011.5.peg.1760 and 537011.5.peg.4883) or (537011.5.peg.1918 and 537011.5.peg.4956 and 537011.5.peg.5051) or (537011.5.peg.2080 and 537011.5.peg.2081 and 537011.5.peg.4848 and 537011.5.peg.696) or (537011.5.peg.2292 and 537011.5.peg.2332 and 537011.5.peg.3894 and 537011.5.peg.4472 and 537011.5.peg.4477 and 537011.5.peg.4775 and 537011.5.peg.4909 and 537011.5.peg.4910 and 537011.5.peg.4911) or (537011.5.peg.2355 and 537011.5.peg.2356 and 537011.5.peg.2359) or (537011.5.peg.2392 and 537011.5.peg.336 and 537011.5.peg.3541 and 537011.5.peg.4269) or 537011.5.peg.2424 or 537011.5.peg.2496 or 537011.5.peg.3113 or 537011.5.peg.3224 or (537011.5.peg.3247 and 537011.5.peg.3248 and 537011.5.peg.3251) or 537011.5.peg.3266 or 537011.5.peg.3298 or 537011.5.peg.3344 or (537011.5.peg.3584 and 537011.5.peg.379) or (537011.5.peg.3689 and 537011.5.peg.3690 and 537011.5.peg.3691) or (537011.5.peg.4201 and 537011.5.peg.4202 and 537011.5.peg.718) or 537011.5.peg.4767 or 537011.5.peg.4918 or 537011.5.peg.4925 or 537011.5.peg.691 | -
rtranscription: RNA transcription | -> RNA transcription | cytosol | - | 537011.5.peg.1144 or 537011.5.peg.1338 or (537011.5.peg.1362 and 537011.5.peg.5214 and 537011.5.peg.744) or 537011.5.peg.1725 or (537011.5.peg.1757 and 537011.5.peg.1758 and 537011.5.peg.4875) or (537011.5.peg.1817 and 537011.5.peg.4907 and 537011.5.peg.4908) or 537011.5.peg.1932 or 537011.5.peg.2498 or 537011.5.peg.2502 or 537011.5.peg.2786 or 537011.5.peg.3115 or 537011.5.peg.3119 or 537011.5.peg.358 or 537011.5.peg.3679 or 537011.5.peg.3756 or 537011.5.peg.4271 or (537011.5.peg.4402 and 537011.5.peg.4560) or 537011.5.peg.5099 or 537011.5.peg.999 | -
Boundary reactions, cytosol, leaves the system: 2-(Hydroxymethyl)phenol; 4-Hydroxy-benzyl alcohol.
Boundary reactions, cytosol, both ways: 4,5-dihydroxy-2,3-pentanedione; Produced biomass.
Boundary reactions, extracellular space, both ways: (S)-propane-1,2-diol; 4-hydroxybenzoate; acetate; Adenosine; Adenosylcobalamin; L-arabinose; Arabinotriose; L-argininium(1+); L-asparagine; calcium(2+); Cob(I)alamin; Cob(II)alamin; Cadmium; cellobiose; Chloride; carbon dioxide; Co2+; chromate; Cu2+; Cytidine; 2-deoxyadenosine; Deoxycytidine; laurate; Deoxyguanosine; Deoxyinosine; Deoxyuridine; Fe2+; Fe3+; Formate; galactitol; D-Galacturonate; glycolaldehyde; D-glucose; D-glucuronate; L-glutamate(1-); Guanosine; proton; Hydrogen; Water; Hexadecanoate (n-C16:0); Hg2+; Hypoxanthine; Inosine; potassium; (S)-lactate; Lactose; L-lysinium(1+); Maltose; mannotriose (beta-1,4); L-methionine; magnesium; Mn2+; Sodium; Nicotinate; Ammonium; O2; octadecanoate (n-C18:0); Lead; hydrogenphosphate; propionate; Diphosphate; Raffinose; L-Rhamnose; Salicin; L-serine; sulfate; Stachyose; Succinate; Sucrose; Thymidine; tetradecanoate (n-C14:0); Urea; Uridine; Xanthine; aldehydo-D-xylose; Zinc.